Streptomycin biosynthesis in Lactobacillus plantarum (strain ST-III)
Subsystem of Path2Models BMID000000141441, a genome-scale metabolic model of Lactobacillus plantarum (strain ST-III). It holds 4 reactions and 4 genes.
The model assigns no subsystems; reactions are grouped by the KEGG pathway of their KEGG reaction, so a group may be only a fragment of its pathway. Arrows are two-way because the pipeline did not curate directions.

reaction | equation | compartment | EC | gene rule | PMID
MNXR2720_i: ATP:D-glucose 6-phosphotransferase | H(+) + beta-D-glucose 6-phosphate(2-) + ADP ⇌ ATP + D-glucopyranose | intracellular | 2.7.1.1, 2.7.1.2 | LPST_C1243 | -
MNXR3546_i: 1D-myo-Inositol 3-phosphate phosphohydrolase | H2O + 1D-myo-inositol 3-phosphate(2-) ⇌ myo-inositol + phosphate | intracellular | 3.1.3.25 | LPST_C1772 | -
MNXR5009_i: dTDPglucose 4,6-hydro-lyase | H2O + dTDP-4-dehydro-6-deoxy-alpha-D-glucose ⇌ dTDP-alpha-D-glucose | intracellular | 4.2.1.46 | LPST_C0957 | -
MNXR53829_i: alpha-D-Glucose 1-phosphate 1,6-phosphomutase | beta-D-glucose 6-phosphate(2-) ⇌ alpha-D-glucose 1-phosphate(2-) | intracellular | 5.4.2.2, 5.4.2.5 | LPST_C0594 | -

Genes: LPST_C1243, LPST_C1772, LPST_C0957, LPST_C0594